PWY-8142 in Ectocarpus
Subsystem of phaeogem Ectocarpus sp2 MALE, a genome-scale metabolic model of Ectocarpus. It holds 3 reactions and 7 genes.

- dioxygen + myo-inositol => aldehydo-D-glucuronate + H2O + H+ in the cytosol. myo-Inositol:oxygen oxidoreductase, encoded by (Ecto_sp2_M_contig10044_54_1 and Ecto_sp2_M_contig6681_13631_1) or (Ecto_sp2_M_contig6681_13631_1) or (Ecto_sp2_M_contig10044_54_1).
- aldehydo-D-glucuronate + NADPH + H+ => L-gulonate + NADP+ in the cytosol. L-Gulonate:NADP+ 6-oxidoreductase, encoded by Ecto_sp2_M_contig5307_11843_1.
- H2O + L-gulono-1,4-lactone <=> H+ + L-gulonate in the cytosol. L-Gulono-1,4-lactone lactonohydrolase, encoded by (Ecto_sp2_M_contig430_10372_1) or (Ecto_sp2_M_contig2668_7378_1) or (Ecto_sp2_M_contig9474_16382_1) or (Ecto_sp2_M_contig3890_9740_1).